One subsystem of MegaModel for ASV00071;seqs=462564;samples=479 from 1 members (ModelSEED/MicrobiomeNotebooks), a genome-scale metabolic model of Coprococcus comes ATCC 27758: 7 reactions and 7 genes.
The model file names no subsystems; reactions are grouped by the subsystem or pathway that their identifiers have in BiGG, VMH, KEGG or MetaCyc, so a group may be only a fragment of its pathway.

1. homoserine O-trans-acetylase, EC 2.3.1.31
   Acetyl-CoA + L-homoserine <-> O-Acetyl-L-homoserine + CoA  (cytosol)
   Genes: 470146.3.2855.peg
   MetaNetX MNXR3046

2. O-Acetyl-L-homoserine succinate-lyase (adding cysteine), EC 2.5.1.48
   O-Acetyl-L-homoserine + L-cysteine -> Acetate + L-cystathionine + H+  (cytosol)
   Genes: 470146.3.706.peg
   MetaNetX MNXR79604

3. S-ribosylhomocysteine cleavage enzyme, EC 4.4.1.21
   S-Ribosyl-L-homocysteine -> 4,5-dihydroxy-2,3-pentanedione + L-homocysteine  (cytosol)
   Genes: 470146.3.peg.1073
   MetaNetX MNXR4623

4. Cystathionine Beta-Synthase, EC 4.2.1.22
   L-serine + L-homocysteine -> L-cystathionine + H2O  (cytosol)
   Genes: 470146.3.2816_5.peg
   Rhea 10115; KEGG R01290; MetaNetX MNXR97019

5. Methionine Synthase, EC 2.1.1.13
   5-Methyltetrahydrofolate + L-homocysteine -> H+ + L-methionine + 5,6,7,8-Tetrahydrofolate  (cytosol)
   Genes: 470146.3.345.peg
   Rhea 11175; KEGG R00946; MetaNetX MNXR101481

6. Methionine Adenosyltransferase, EC 2.5.1.6
   ATP + H2O + L-methionine -> S-Adenosyl-L-methionine + phosphate + Diphosphate  (cytosol)
   Genes: 470146.3.peg.774
   Rhea 21083; KEGG R00177; MetaNetX MNXR101407

7. O-succinylhomoserine lyase (H2S), irreversible, EC 4.2.99.9
   Hydrogen sulfide + O-Succinyl-L-homoserine -> H+ + L-homocysteine + Succinate  (cytosol)
   Genes: 470146.3.peg.706
   MetaNetX MNXR32404

Subsystem: Methionine Metabolism